A KEGG organism pathway
Organism: Sphingopyxis sp. YF1 (Prokaryotes > Bacteria > Alphaproteobacteria > Sphingopyxis) (part 7 of 7)
Derived from the reference map by orthology, which does not show that the pathway is active here.

Further reactions:
  L-Glutamate 5-semialdehyde <=> L-Glutamate. L-Glutamate 5-semialdehyde + NAD+ + H2O <=> L-Glutamate + NADH + H+ (R00245, EC 1.2.1.88). Catalysed by RHH-type transcriptional regulator, proline utilization regulon repressor / proline dehydrogenase / delta 1-pyrroline-5-carboxylate dehydrogenase: putA.
  3'-Phosphoadenylyl sulfate <=> Adenylyl sulfate. 3'-Phosphoadenylyl sulfate + H2O <=> Adenylyl sulfate + Orthophosphate (R00508, EC 3.1.3.7). Catalysed by 3'(2'), 5'-bisphosphate nucleotidase: EAO27_07195.
  Galactitol <=> D-Tagatose. Galactitol + NAD+ <=> D-Tagatose + NADH + H+ (R02928, EC 1.1.1.16). Catalysed by galactitol 2-dehydrogenase / sorbitol dehydrogenase: EAO27_20345.
  Raffinose <=> Sucrose. Raffinose + H2O <=> D-Galactose + Sucrose (R01103, EC 3.2.1.22). Catalysed by alpha-galactosidase: EAO27_19690.
  Melibiose <=> D-Glucose. Melibiose + H2O <=> D-Galactose + D-Glucose (R01101, EC 3.2.1.22). Catalysed by alpha-galactosidase: EAO27_19690.
  D-Gal alpha 1->6D-Gal alpha 1->6D-Glucose <=> D-Galactose. D-Gal alpha 1->6D-Gal alpha 1->6D-Glucose + H2O <=> D-Galactose + Melibiose (R05549, EC 3.2.1.22). Catalysed by alpha-galactosidase: EAO27_19690.
  Raffinose <=> Stachyose. Stachyose + H2O <=> Raffinose + D-Galactose (R03634, EC 3.2.1.22). Catalysed by alpha-galactosidase: EAO27_19690.
  sn-Glycerol 3-phosphate <=> Glycerone phosphate. sn-Glycerol 3-phosphate + NAD+ <=> Glycerone phosphate + NADH + H+ (R00842, EC 1.1.1.94). Catalysed by glycerol-3-phosphate dehydrogenase (NAD(P)+): EAO27_02875, EAO27_18105.
  sn-Glycerol 3-phosphate <=> Glycerone phosphate. sn-Glycerol 3-phosphate + NADP+ <=> Glycerone phosphate + NADPH + H+ (R00844, EC 1.1.1.94). Catalysed by glycerol-3-phosphate dehydrogenase (NAD(P)+): EAO27_02875, EAO27_18105.
  sn-Glycerol 3-phosphate <=> Glycerol. ATP + Glycerol <=> ADP + sn-Glycerol 3-phosphate (R00847, EC 2.7.1.30). Catalysed by glycerol kinase: EAO27_03515.
  sn-Glycerol 3-phosphate <=> Glycerone phosphate. sn-Glycerol 3-phosphate + FAD <=> Glycerone phosphate + FADH2 (R00848, EC 1.1.5.3). Catalysed by glycerol-3-phosphate dehydrogenase: EAO27_02740.
  sn-Glycerol 3-phosphate <=> 1-Acyl-sn-glycerol 3-phosphate. Acyl phosphate + sn-Glycerol 3-phosphate <=> 1-Acyl-sn-glycerol 3-phosphate + Orthophosphate (R12241, EC 2.3.1.275). Catalysed by acyl phosphate:glycerol-3-phosphate acyltransferase: plsY (EAO27_05680).
  1-Organyl-2-lyso-sn-glycero-3-phosphocholine <=> 1-Radyl-2-acyl-sn-glycero-3-phosphocholine. 1-Radyl-2-acyl-sn-glycero-3-phosphocholine + H2O <=> 1-Organyl-2-lyso-sn-glycero-3-phosphocholine + Carboxylate (R07387, EC 3.1.1.4). Catalysed by TAG lipase / steryl ester hydrolase / phospholipase A2 / LPA acyltransferase: EAO27_02860.
  Phytic acid <=> D-myo-Inositol 1,2,4,5,6-pentakisphosphate. Phytic acid + H2O <=> D-myo-Inositol 1,2,4,5,6-pentakisphosphate + Orthophosphate (R03371, EC 3.1.3.8). Catalysed by 3-phytase: EAO27_16440.
  Lactosylceramide <=> Globotriaosylceramide. H2O + Globotriaosylceramide <=> D-Galactose + Lactosylceramide (R05961, EC 3.2.1.22). Catalysed by alpha-galactosidase: EAO27_19690.
  CDP-diacylglycerol <=> Phosphatidylglycerophosphate. CDP-diacylglycerol + sn-Glycerol 3-phosphate <=> CMP + Phosphatidylglycerophosphate (R01801, EC 2.7.8.5). Catalysed by CDP-diacylglycerol---glycerol-3-phosphate 3-phosphatidyltransferase: pgsA (EAO27_08445).
  Cardiolipin <=> Phosphatidylglycerol. Phosphatidylglycerol + Phosphatidylethanolamine <=> Cardiolipin + Ethanolamine (R11062, EC 2.7.8.-). Catalysed by cardiolipin synthase C: family.
  D-Glucose 6-phosphate <=> D-Glucose. ATP + D-Glucose <=> ADP + D-Glucose 6-phosphate (R00299, EC 2.7.1.2). Catalysed by glucokinase: EAO27_05165.
  D-Glucose 6-phosphate <=> D-Fructose 6-phosphate (R00771, EC 5.3.1.9). Catalysed by glucose-6-phosphate isomerase: EAO27_05735.
  Glutathione <=> Cys-Gly. Glutathione + H2O <=> Cys-Gly + L-Glutamate (R00494, EC 3.4.19.13). Catalysed by gamma-glutamyltranspeptidase / glutathione hydrolase: ggt (EAO27_11785).
  Cys-Gly <=> Glycine + L-Cysteine. Cys-Gly + H2O <=> L-Cysteine + Glycine (R00899, EC 3.4.11.1, 3.4.11.2). Catalysed by leucyl aminopeptidase: EAO27_04215, EAO27_11605, EAO27_17310; aminopeptidase N: EAO27_12370.
  Glutathione <=> (5-L-Glutamyl)-L-amino acid. Glutathione + L-Amino acid <=> Cys-Gly + (5-L-Glutamyl)-L-amino acid (R01262, EC 2.3.2.2). Catalysed by gamma-glutamyltranspeptidase / glutathione hydrolase: ggt.
  Glutathione <=> R-S-Glutathione. RX + Glutathione <=> Halide + R-S-Glutathione (R03522, EC 2.5.1.18). Catalysed by glutathione S-transferase: EAO27_00065, EAO27_00105, EAO27_00145, EAO27_00620, EAO27_01465, EAO27_02115, EAO27_05405, EAO27_05555, EAO27_08805, EAO27_12995, EAO27_19845.
  R-S-Glutathione <=> R-S-Cysteinylglycine. R-S-Glutathione + H2O <=> R-S-Cysteinylglycine + L-Glutamate (R03916, EC 2.3.2.2). Catalysed by gamma-glutamyltranspeptidase / glutathione hydrolase: ggt.
  R-S-Cysteinylglycine <=> S-Substituted L-cysteine. R-S-Cysteinylglycine + H2O <=> S-Substituted L-cysteine + Glycine (R04951, EC 3.4.11.1, 3.4.11.2). Catalysed by leucyl aminopeptidase: EAO27_04215, EAO27_11605, EAO27_17310; aminopeptidase N: EAO27_12370.
  Glutathione disulfide <=> Glutathione. 2 Glutathione + NADP+ <=> Glutathione disulfide + NADPH + H+ (R00115, EC 1.8.1.7). Catalysed by glutathione reductase (NADPH): gor (EAO27_09795).
  Glutathione disulfide <=> Glutathione. Hydrogen peroxide + 2 Glutathione <=> Glutathione disulfide + 2 H2O (R00274, EC 1.11.1.9). Catalysed by glutathione peroxidase: EAO27_10475.
  Glutathione disulfide <=> Glutathione. 2 Glutathione + ROOH <=> Glutathione disulfide + H2O + ROH (R12578, EC 1.11.1.27). Catalysed by glutaredoxin/glutathione-dependent peroxiredoxin: EAO27_17395.
  L-Fucose <=> L-Fucono-1,5-lactone. L-Fucose + NAD+ <=> L-Fucono-1,5-lactone + NADH + H+ (R08926, EC 1.1.1.122). Catalysed by D-threo-aldose 1-dehydrogenase: EAO27_00335.
  Nitroalkane <=> Nitrite. Ethylnitronate + Oxygen + Reduced FMN <=> Acetaldehyde + Nitrite + FMN + H2O (R00025, EC 1.13.12.16). Catalysed by nitronate monooxygenase: EAO27_03245, EAO27_04615, EAO27_09505, EAO27_11110.
  Peptide <=> L-Proline. Peptide + H2O <=> L-Proline + Peptide (R00135, EC 3.4.11.5). Catalysed by proline iminopeptidase: pip (EAO27_00770).
  4-Hydroxy-2-oxoglutarate <=> Glyoxylate. 4-Hydroxy-2-oxoglutarate <=> Pyruvate + Glyoxylate (R00470, EC 4.1.3.42). Catalysed by 2-dehydro-3-deoxyphosphogluconate aldolase / (4S)-4-hydroxy-2-oxoglutarate aldolase: eda.
  L-Asparagine <=> L-Aspartate. L-Asparagine + H2O <=> L-Aspartate + Ammonia (R00485, EC 3.5.1.1). Catalysed by L-asparaginase: EAO27_04445; L-asparaginase / beta-aspartyl-peptidase: EAO27_03310, EAO27_04675.
  L-Asparagine <=> L-Aspartate. ATP + L-Aspartate + L-Glutamine + H2O <=> AMP + Diphosphate + L-Asparagine + L-Glutamate (R00578, EC 6.3.5.4). Catalysed by asparagine synthase (glutamine-hydrolysing): EAO27_01395, asnB (EAO27_08090).
  ITP <=> IMP. ITP + H2O <=> IMP + Diphosphate (R00720, EC 3.6.1.66). Catalysed by XTP/dITP diphosphohydrolase: rdgB; nucleoside triphosphate diphosphatase: EAO27_08320.
  ITP <=> IDP. ATP + IDP <=> ADP + ITP (R00722, EC 2.7.4.6). Catalysed by nucleoside-diphosphate kinase: EAO27_04230.
  Ethanol <=> Acetaldehyde. Ethanol + NAD+ <=> Acetaldehyde + NADH + H+ (R00754, EC 1.1.1.1). Catalysed by S-(hydroxymethyl)glutathione dehydrogenase / alcohol dehydrogenase: EAO27_13300, EAO27_18975; alcohol dehydrogenase, propanol-preferring: EAO27_19975.
  Mannitol <=> D-Fructose. Mannitol + NAD+ <=> D-Fructose + NADH + H+ (R00868, EC 1.1.1.67). Catalysed by mannitol 2-dehydrogenase: EAO27_20340.
  D-Sorbitol <=> D-Fructose. D-Sorbitol + NAD+ <=> D-Fructose + NADH + H+ (R00875, EC 1.1.1.-). Catalysed by galactitol 2-dehydrogenase / sorbitol dehydrogenase: EAO27_20345.
  Dolichyl phosphate D-mannose <=> GDP-mannose + Dolichyl phosphate. GDP-mannose + Dolichyl phosphate <=> GDP + Dolichyl phosphate D-mannose (R01009, EC 2.4.1.83). Catalysed by dolichol-phosphate mannosyltransferase: EAO27_10940.
  ADP-ribose <=> D-Ribose 5-phosphate. ADP-ribose + H2O <=> AMP + D-Ribose 5-phosphate (R01054, EC 3.6.1.13, 3.6.1.-). Catalysed by ADP-ribose diphosphatase: EAO27_02555.
  O-Acetyl-L-homoserine <=> L-Homocysteine. O-Acetyl-L-homoserine + Hydrogen sulfide <=> L-Homocysteine + Acetate (R01287, EC 2.5.1.49). Catalysed by O-acetylhomoserine (thiol)-lyase: EAO27_09750.
  Acyl-[acyl-carrier protein] <=> trans-2,3-Dehydroacyl-[acyl-carrier protein]. Acyl-[acyl-carrier protein] + NADP+ <=> trans-2,3-Dehydroacyl-[acyl-carrier protein] + NADPH + H+ (R01404, EC 1.3.1.10). Catalysed by enoyl-[acyl-carrier protein] reductase I: fabI.
  Cob(I)alamin <=> Cobamide coenzyme. ATP + Cob(I)alamin <=> Triphosphate + Cobamide coenzyme (R01492, EC 2.5.1.17). Catalysed by cob(I)alamin adenosyltransferase: EAO27_19045; cob(I)alamin adenosyltransferase: cobO.
  Deoxycytidine <=> dCMP. dCMP + H2O <=> Deoxycytidine + Orthophosphate (R01664, EC 3.1.3.5). Catalysed by 5'/3'-nucleotidase: surE.
  Pyridoxal <=> Pyridoxamine. Pyridoxamine + H2O + Oxygen <=> Pyridoxal + Ammonia + Hydrogen peroxide (R01710, EC 1.4.3.5). Catalysed by pyridoxamine 5'-phosphate oxidase: pdxH.
  Pyridoxal <=> Pyridoxine. Pyridoxine + Oxygen <=> Pyridoxal + Hydrogen peroxide (R01711, EC 1.4.3.5). Catalysed by pyridoxamine 5'-phosphate oxidase: pdxH.
  (R)-S-Lactoylglutathione <=> (R)-Lactate. (R)-S-Lactoylglutathione + H2O <=> Glutathione + (R)-Lactate (R01736, EC 3.1.2.6). Catalysed by hydroxyacylglutathione hydrolase: EAO27_04385, gloB (EAO27_11770).
  O-Acetyl-L-homoserine <=> L-Homoserine. Acetyl-CoA + L-Homoserine <=> CoA + O-Acetyl-L-homoserine (R01776, EC 2.3.1.31). Catalysed by homoserine O-acetyltransferase/O-succinyltransferase: EAO27_10525, EAO27_18160.
  O-Acetyl-L-homoserine <=> L-Homocysteine. O-Acetyl-L-homoserine + Thiosulfate + Thioredoxin + H+ <=> L-Homocysteine + Sulfite + Thioredoxin disulfide + Acetate (R02026). Catalysed by O-acetylhomoserine (thiol)-lyase: EAO27_09750.
  Imidazole-4-acetaldehyde <=> Imidazole-4-acetate. Imidazole-4-acetaldehyde + NAD+ + H2O <=> Imidazole-4-acetate + NADH + H+ (R04065, EC 1.2.1.3). Catalysed by aldehyde dehydrogenase (NAD+): EAO27_09260, EAO27_09425, EAO27_13075, EAO27_15325.
  Arachidonate <=> Phosphatidylcholine. Phosphatidylcholine + H2O <=> 1-Acyl-sn-glycero-3-phosphocholine + Arachidonate (R01317, EC 3.1.1.4). Catalysed by TAG lipase / steryl ester hydrolase / phospholipase A2 / LPA acyltransferase: EAO27_02860.
  Nicotinamide-beta-riboside <=> Nicotinamide D-ribonucleotide. Nicotinamide D-ribonucleotide + H2O <=> Nicotinamide-beta-riboside + Orthophosphate (R02323, EC 3.1.3.5). Catalysed by 5'/3'-nucleotidase: surE.
  Nicotinamide D-ribonucleotide <=> NAD+. NAD+ + H2O <=> AMP + Nicotinamide D-ribonucleotide (R00103, EC 3.6.1.22, 3.6.1.9). Catalysed by NAD+ diphosphatase: EAO27_16950; nucleoside triphosphate diphosphatase: EAO27_08320.
  Nicotinamide D-ribonucleotide <=> NAD+. ATP + Nicotinamide D-ribonucleotide <=> Diphosphate + NAD+ (R00137, EC 2.7.7.1, 2.7.7.18). Catalysed by nicotinate-nucleotide adenylyltransferase: EAO27_14965; HTH-type transcriptional regulator, transcriptional repressor of NAD biosynthesis genes: EAO27_00985.
  Nicotinamide D-ribonucleotide <=> Nicotinate D-ribonucleotide. Nicotinamide D-ribonucleotide + H2O <=> Nicotinate D-ribonucleotide + Ammonia (R02322, EC 3.5.1.42). Catalysed by nicotinamide-nucleotide amidase: EAO27_08430.
  Nicotinamide-beta-riboside <=> Nicotinamide D-ribonucleotide. ATP + Nicotinamide-beta-riboside <=> ADP + Nicotinamide D-ribonucleotide (R02324, EC 2.7.1.22). Catalysed by HTH-type transcriptional regulator, transcriptional repressor of NAD biosynthesis genes: EAO27_00985.
  Deoxycytidine <=> Deoxyuridine. Deoxycytidine + H2O <=> Deoxyuridine + Ammonia (R02485, EC 3.5.4.5). Catalysed by cytidine deaminase: EAO27_05795.
  Deoxyuridine <=> dUMP. ATP + Deoxyuridine <=> ADP + dUMP (R02099, EC 2.7.1.21). Catalysed by thymidine kinase: EAO27_15210.
  Deoxyuridine <=> dUMP. dUMP + H2O <=> Deoxyuridine + Orthophosphate (R02102, EC 3.1.3.5). Catalysed by 5'/3'-nucleotidase: surE.
  (R)-S-Lactoylglutathione <=> Methylglyoxal. (R)-S-Lactoylglutathione <=> Glutathione + Methylglyoxal (R02530, EC 4.4.1.5). Catalysed by lactoylglutathione lyase: gloA (EAO27_03335), EAO27_11760.
  beta-D-Fructose 6-phosphate <=> alpha-D-Glucose 6-phosphate. alpha-D-Glucose 6-phosphate <=> beta-D-Fructose 6-phosphate (R02740, EC 5.3.1.9). Catalysed by glucose-6-phosphate isomerase: EAO27_05735.
  3-Oxoacyl-[acyl-carrier protein] <=> (3R)-3-Hydroxyacyl-[acyl-carrier protein]. (3R)-3-Hydroxyacyl-[acyl-carrier protein] + NADP+ <=> 3-Oxoacyl-[acyl-carrier protein] + NADPH + H+ (R02767, EC 1.1.1.100). Catalysed by 3-oxoacyl-[acyl-carrier protein] reductase: EAO27_00550, EAO27_03225, EAO27_05560, EAO27_06130, EAO27_09370, EAO27_09375, EAO27_09390, fabG, EAO27_15100, EAO27_17385, EAO27_20025, EAO27_20295.
  (3R)-3-Hydroxyacyl-[acyl-carrier protein] <=> trans-2,3-Dehydroacyl-[acyl-carrier protein]. (3R)-3-Hydroxyacyl-[acyl-carrier protein] <=> trans-2,3-Dehydroacyl-[acyl-carrier protein] + H2O (R10208, EC 4.2.1.59). Catalysed by 3-hydroxyacyl-[acyl-carrier-protein] dehydratase: fabZ.
  UDP-N-acetylmuramoyl-L-alanine <=> UDP-N-acetylmuramoyl-L-alanyl-D-glutamate. ATP + UDP-N-acetylmuramoyl-L-alanine + D-Glutamate <=> ADP + Orthophosphate + UDP-N-acetylmuramoyl-L-alanyl-D-glutamate (R02783, EC 6.3.2.9). Catalysed by UDP-N-acetylmuramoylalanine--D-glutamate ligase: murD (EAO27_03855).
  UDP-N-acetylmuramoyl-L-alanyl-gamma-D-glutamyl-L-lysine <=> UDPMurNAc(oyl-L-Ala-D-gamma-Glu-L-Lys-D-Ala-D-Ala). ATP + UDP-N-acetylmuramoyl-L-alanyl-gamma-D-glutamyl-L-lysine + D-Alanyl-D-alanine <=> ADP + Orthophosphate + UDPMurNAc(oyl-L-Ala-D-gamma-Glu-L-Lys-D-Ala-D-Ala) (R04573, EC 6.3.2.10). Catalysed by UDP-N-acetylmuramoyl-tripeptide--D-alanyl-D-alanine ligase: EAO27_03845.
  UDPMurNAc(oyl-L-Ala-D-gamma-Glu-L-Lys-D-Ala-D-Ala) <=> MurAc(oyl-L-Ala-D-gamma-Glu-L-Lys-D-Ala-D-Ala)-diphospho-undecaprenol. UDPMurNAc(oyl-L-Ala-D-gamma-Glu-L-Lys-D-Ala-D-Ala) + di-trans,poly-cis-Undecaprenyl phosphate <=> UMP + MurAc(oyl-L-Ala-D-gamma-Glu-L-Lys-D-Ala-D-Ala)-diphospho-undecaprenol (R05629, EC 2.7.8.13). Catalysed by phospho-N-acetylmuramoyl-pentapeptide-transferase: EAO27_03850.
  MurAc(oyl-L-Ala-D-gamma-Glu-L-Lys-D-Ala-D-Ala)-diphospho-undecaprenol <=> Undecaprenyl-diphospho-N-acetylmuramoyl-(N-acetylglucosamine)-L-alanyl-gamma-D-glutamyl-L-lysyl-D-alanyl-D-alanine. MurAc(oyl-L-Ala-D-gamma-Glu-L-Lys-D-Ala-D-Ala)-diphospho-undecaprenol + UDP-N-acetyl-alpha-D-glucosamine <=> Undecaprenyl-diphospho-N-acetylmuramoyl-(N-acetylglucosamine)-L-alanyl-gamma-D-glutamyl-L-lysyl-D-alanyl-D-alanine + UDP (R05662, EC 2.4.1.227). Catalysed by UDP-N-acetylglucosamine--N-acetylmuramyl-(pentapeptide) pyrophosphoryl-undecaprenol N-acetylglucosamine transferase: murG.
  XTP <=> Xanthosine 5'-phosphate. XTP + H2O <=> Xanthosine 5'-phosphate + Diphosphate (R02720, EC 3.6.1.66). Catalysed by XTP/dITP diphosphohydrolase: rdgB.
  Pantetheine <=> Pantetheine 4'-phosphate. ATP + Pantetheine <=> ADP + Pantetheine 4'-phosphate (R02971, EC 2.7.1.33). Catalysed by type III pantothenate kinase: EAO27_07870.
  Vinylacetyl-CoA <=> Crotonoyl-CoA (R03031, EC 5.3.3.3). Catalysed by 4-hydroxybutyryl-CoA dehydratase / vinylacetyl-CoA-Delta-isomerase: EAO27_00400.
  UDP-N-acetylmuramoyl-L-alanine <=> UDP-N-acetylmuramate. ATP + UDP-N-acetylmuramate + L-Alanine <=> ADP + Orthophosphate + UDP-N-acetylmuramoyl-L-alanine (R03193, EC 6.3.2.8). Catalysed by UDP-N-acetylmuramate--alanine ligase: EAO27_03870, EAO27_11570.
  4-Trimethylammoniobutanal <=> 4-Trimethylammoniobutanoate. 4-Trimethylammoniobutanal + NAD+ + H2O <=> 4-Trimethylammoniobutanoate + NADH + H+ (R03283, EC 1.2.1.3). Catalysed by aldehyde dehydrogenase (NAD+): EAO27_09260, EAO27_09425, EAO27_13075, EAO27_15325.
  2-Carboxy-2,5-dihydro-5-oxofuran-2-acetate <=> 2-Oxo-2,3-dihydrofuran-5-acetate. 2-Carboxy-2,5-dihydro-5-oxofuran-2-acetate <=> 2-Oxo-2,3-dihydrofuran-5-acetate + CO2 (R03470, EC 4.1.1.44). Catalysed by 4-carboxymuconolactone decarboxylase: EAO27_01780, EAO27_10035.
  3'-AMP <=> Adenosine. 3'-AMP + H2O <=> Adenosine + Orthophosphate (R01562, EC 3.1.3.6). Catalysed by 5'/3'-nucleotidase: surE.
  3'-UMP <=> Uridine. 3'-UMP + H2O <=> Uridine + Orthophosphate (R01877, EC 3.1.3.6). Catalysed by 5'/3'-nucleotidase: surE.
  Carbamate <=> Carbamoyl phosphate. ATP + Carbamate <=> ADP + Carbamoyl phosphate (R01395, EC 6.3.5.5). Catalysed by carbamoyl-phosphate synthase large subunit: EAO27_02540; carbamoyl-phosphate synthase small subunit: EAO27_02525.
  D-Allose 6-phosphate <=> D-Allulose 6-phosphate (R09030, EC 5.3.1.6). Catalysed by ribose 5-phosphate isomerase B: rpiB.
  L-Selenocysteine <=> L-Alanine + Hydrogen selenide. L-Selenocysteine + Reduced acceptor <=> Hydrogen selenide + L-Alanine + Acceptor (R03599, EC 4.4.1.16). Catalysed by cysteine desulfurase / selenocysteine lyase: EAO27_11825.
  Linoleate <=> Phosphatidylcholine. Phosphatidylcholine + H2O <=> 1-Acyl-sn-glycero-3-phosphocholine + Linoleate (R07064, EC 3.1.1.4). Catalysed by TAG lipase / steryl ester hydrolase / phospholipase A2 / LPA acyltransferase: EAO27_02860.
  Phylloquinone <=> Phylloquinol. Phylloquinone + NADH + H+ <=> Phylloquinol + NAD+ (R03816, EC 1.6.5.2). Catalysed by NAD(P)H dehydrogenase (quinone): EAO27_02050.
  Glutaminyl-tRNA <=> L-Glutamyl-tRNA(Gln). Glutaminyl-tRNA + L-Glutamate + Orthophosphate + ADP <=> L-Glutamyl-tRNA(Gln) + L-Glutamine + ATP + H2O (R03905, EC 6.3.5.7). Catalysed by aspartyl-tRNA(Asn)/glutamyl-tRNA(Gln) amidotransferase subunit A: gatA (EAO27_10310); aspartyl-tRNA(Asn)/glutamyl-tRNA(Gln) amidotransferase subunit C: gatC (EAO27_10315).
  3'-CMP <=> Cytidine. 3'-CMP + H2O <=> Cytidine + Orthophosphate (R02370, EC 3.1.3.6). Catalysed by 5'/3'-nucleotidase: surE.
  3-Hydroxyisovaleryl-CoA <=> 3-Methylcrotonyl-CoA. 3-Hydroxyisovaleryl-CoA <=> 3-Methylcrotonyl-CoA + H2O (R04137, EC 4.2.1.17). Catalysed by enoyl-CoA hydratase: EAO27_18930.
  alpha-D-Galactosyl-(1->4)-beta-D-galactosyl-(1->4)-beta-D-glucosyl-(1<->1)-ceramide <=> Lactosylceramide. alpha-D-Galactosyl-(1->4)-beta-D-galactosyl-(1->4)-beta-D-glucosyl-(1<->1)-ceramide + H2O <=> D-Galactose + Lactosylceramide (R03618, EC 3.2.1.22). Catalysed by alpha-galactosidase: EAO27_19690.
  (2S,3S)-3-Hydroxy-2-methylbutanoyl-CoA <=> 2-Methylbut-2-enoyl-CoA. (2S,3S)-3-Hydroxy-2-methylbutanoyl-CoA <=> 2-Methylbut-2-enoyl-CoA + H2O (R04204, EC 4.2.1.17). Catalysed by enoyl-CoA hydratase: EAO27_18930.
  2-Methylbut-2-enoyl-CoA <=> (S)-2-Methylbutanoyl-CoA. (S)-2-Methylbutanoyl-CoA + Acceptor <=> 2-Methylbut-2-enoyl-CoA + Reduced acceptor (R03172, EC 1.3.8.7). Catalysed by acyl-CoA dehydrogenase: EAO27_01205, EAO27_02885, EAO27_09480, EAO27_10615, EAO27_13880, EAO27_16180, EAO27_18980, EAO27_18995.
  4-Hydroxyphenylethanol <=> 4-Hydroxyphenylacetaldehyde. 4-Hydroxyphenylethanol + NAD+ <=> 4-Hydroxyphenylacetaldehyde + NADH + H+ (R04304, EC 1.1.1.90). Catalysed by aryl-alcohol dehydrogenase: EAO27_16870.
  O-1-Alk-1-enyl-2-acyl-sn-glycero-3-phosphoethanolamine <=> 1-Alkenyl-2-acylglycerol. O-1-Alk-1-enyl-2-acyl-sn-glycero-3-phosphoethanolamine + H2O <=> 1-Alkenyl-2-acylglycerol + Ethanolamine phosphate (R07381, EC 3.1.4.3). Catalysed by phospholipase C: EAO27_12760.
  Phenylpropanoate <=> cis-3-(Carboxy-ethyl)-3,5-cyclo-hexadiene-1,2-diol. Phenylpropanoate + Oxygen + NADH + H+ <=> cis-3-(Carboxy-ethyl)-3,5-cyclo-hexadiene-1,2-diol + NAD+ (R06782, EC 1.14.12.19). Catalysed by 3-phenylpropionate/trans-cinnamate dioxygenase ferredoxin reductase component: EAO27_03395.
  5-Hydroxyindoleacetaldehyde <=> 5-Hydroxyindoleacetate. 5-Hydroxyindoleacetaldehyde + NAD+ + H2O <=> 5-Hydroxyindoleacetate + H+ + NADH (R04903, EC 1.2.1.3). Catalysed by aldehyde dehydrogenase (NAD+): EAO27_09260, EAO27_09425, EAO27_13075, EAO27_15325.
  L-Selenocystathionine <=> Selenohomocysteine. L-Selenocystathionine + H2O <=> Selenohomocysteine + Ammonia + Pyruvate (R04941, EC 4.4.1.13). Catalysed by cysteine-S-conjugate beta-lyase: metC.
  Selenohomocysteine <=> L-Selenomethionine. Selenohomocysteine + 5-Methyltetrahydropteroyltri-L-glutamate <=> L-Selenomethionine + Tetrahydropteroyltri-L-glutamate (R09365, EC 2.1.1.13, 2.1.1.14). Catalysed by 5-methyltetrahydrofolate--homocysteine methyltransferase: metH, EAO27_14365; 5-methyltetrahydropteroyltriglutamate--homocysteine methyltransferase: EAO27_09120.
  L-Selenomethionine <=> Methaneselenol. L-Selenomethionine + H2O <=> Methaneselenol + Ammonia + 2-Oxobutanoate (R04770, EC 4.4.1.11). Catalysed by methionine-gamma-lyase: EAO27_12305.
  L-Selenomethionine <=> Selenomethionyl-tRNA(Met). ATP + L-Selenomethionine + tRNA(Met) <=> AMP + Diphosphate + Selenomethionyl-tRNA(Met) (R04773, EC 6.1.1.10). Catalysed by methionyl-tRNA synthetase: EAO27_08305.
  Guanosine 3'-phosphate <=> Guanosine. Guanosine 3'-phosphate + H2O <=> Guanosine + Orthophosphate (R02148, EC 3.1.3.6). Catalysed by 5'/3'-nucleotidase: surE.
  trans-3-Chloroacrylic acid <=> trans-3-Chloroallyl aldehyde. trans-3-Chloroallyl aldehyde + H2O <=> trans-3-Chloroacrylic acid + 2 H+ (R05237, EC 1.2.1.3). Catalysed by aldehyde dehydrogenase (NAD+): EAO27_09260, EAO27_09425, EAO27_13075, EAO27_15325.
  trans-3-Chloroallyl aldehyde <=> trans-3-Chloro-2-propene-1-ol. trans-3-Chloro-2-propene-1-ol + NAD+ <=> trans-3-Chloroallyl aldehyde + NADH + H+ (R05233, EC 1.1.1.1). Catalysed by S-(hydroxymethyl)glutathione dehydrogenase / alcohol dehydrogenase: EAO27_13300, EAO27_18975; alcohol dehydrogenase, propanol-preferring: EAO27_19975.
  trans-3-Chloro-2-propene-1-ol <=> trans-1,3-Dichloropropene. trans-1,3-Dichloropropene + H2O <=> trans-3-Chloro-2-propene-1-ol + Hydrochloric acid (R05367, EC 3.8.1.5). Catalysed by haloalkane dehalogenase: EAO27_12130.
  cis-3-Chloroacrylic acid <=> cis-3-Chloroallyl aldehyde. cis-3-Chloroallyl aldehyde + H2O <=> cis-3-Chloroacrylic acid + 2 H+ (R05238, EC 1.2.1.3). Catalysed by aldehyde dehydrogenase (NAD+): EAO27_09260, EAO27_09425, EAO27_13075, EAO27_15325.
  cis-3-Chloroallyl aldehyde <=> cis-3-Chloro-2-propene-1-ol. cis-3-Chloro-2-propene-1-ol + NAD+ <=> cis-3-Chloroallyl aldehyde + NADH + H+ (R05234, EC 1.1.1.1). Catalysed by S-(hydroxymethyl)glutathione dehydrogenase / alcohol dehydrogenase: EAO27_13300, EAO27_18975; alcohol dehydrogenase, propanol-preferring: EAO27_19975.
  cis-3-Chloro-2-propene-1-ol <=> cis-1,3-Dichloropropene. cis-1,3-Dichloropropene + H2O <=> cis-3-Chloro-2-propene-1-ol + Hydrochloric acid (R05368, EC 3.8.1.5). Catalysed by haloalkane dehalogenase: EAO27_12130.
  Chloroacetic acid <=> Chloroacetaldehyde. Chloroacetaldehyde + NAD+ + H2O <=> Chloroacetic acid + NADH + H+ (R05286, EC 1.2.1.3). Catalysed by aldehyde dehydrogenase (NAD+): EAO27_09260, EAO27_09425, EAO27_13075, EAO27_15325.
  2-Chloroethanol <=> 1,2-Dichloroethane. 1,2-Dichloroethane + H2O <=> 2-Chloroethanol + Hydrochloric acid (R05284, EC 3.8.1.5). Catalysed by haloalkane dehalogenase: EAO27_12130.
  Adipyl-CoA <=> 5-Carboxy-2-pentenoyl-CoA. Adipyl-CoA + FAD <=> 5-Carboxy-2-pentenoyl-CoA + FADH2 (R06943, EC 1.3.99.-). Catalysed by acyl-CoA dehydrogenase: EAO27_09020.
  cis-2-Chloro-4-carboxymethylenebut-2-en-1,4-olide <=> 2-Chloromaleylacetate. cis-2-Chloro-4-carboxymethylenebut-2-en-1,4-olide + H2O <=> 2-Chloromaleylacetate (R05511, EC 3.1.1.45). Catalysed by carboxymethylenebutenolidase: EAO27_07310, EAO27_15820, EAO27_17975.
  L-Allothreonine <=> Glycine. L-Allothreonine <=> Glycine + Acetaldehyde (R06171, EC 4.1.2.48). Catalysed by threonine aldolase: EAO27_12230.
  15(S)-HPETE <=> Arachidonate. Arachidonate + Oxygen <=> 15(S)-HPETE (R01593, EC 1.13.11.33). Catalysed by arachidonate 15-lipoxygenase: EAO27_14935.
  1-(1-Alkenyl)-sn-glycero-3-phosphoethanolamine <=> O-1-Alk-1-enyl-2-acyl-sn-glycero-3-phosphoethanolamine. O-1-Alk-1-enyl-2-acyl-sn-glycero-3-phosphoethanolamine + H2O <=> 1-(1-Alkenyl)-sn-glycero-3-phosphoethanolamine + Carboxylate (R07379, EC 3.1.1.4). Catalysed by TAG lipase / steryl ester hydrolase / phospholipase A2 / LPA acyltransferase: EAO27_02860.
  4-Fluoromuconolactone <=> 2-Maleylacetate. 4-Fluoromuconolactone + H2O <=> 2-Maleylacetate + Hydrofluoric acid (R08121, EC 3.1.1.45). Catalysed by carboxymethylenebutenolidase: EAO27_07310, EAO27_15820, EAO27_17975.
  Linamarin <=> Acetone cyanohydrin. Linamarin + H2O <=> Acetone cyanohydrin + beta-D-Glucose (R10040, EC 3.2.1.21). Catalysed by beta-glucosidase: EAO27_14840.
  2-Dehydro-3-deoxy-L-fuconate <=> 2,4-Diketo-3-deoxy-L-fuconate. 2-Dehydro-3-deoxy-L-fuconate + NAD+ <=> 2,4-Diketo-3-deoxy-L-fuconate + NADH + H+ (R10690, EC 1.1.1.434). Catalysed by 2-dehydro-3-deoxy-L-fuconate 4-dehydrogenase: EAO27_00360.
  Propan-2-ol <=> Acetone. Propan-2-ol + NAD+ <=> Acetone + NADH + H+ (R10703, EC 1.1.1.-). Catalysed by alcohol dehydrogenase: EAO27_19905.
  (S)-2-Aminobutanoate <=> 2-Oxobutanoate. (S)-2-Aminobutanoate + 2-Oxoglutarate <=> 2-Oxobutanoate + L-Glutamate (R10991, EC 2.6.1.42). Catalysed by branched-chain amino acid aminotransferase: EAO27_14300.
  (S)-2-Aminobutanoate <=> gamma-L-Glutamyl-L-2-aminobutyrate. ATP + L-Glutamate + (S)-2-Aminobutanoate <=> ADP + Orthophosphate + gamma-L-Glutamyl-L-2-aminobutyrate (R10993, EC 6.3.2.2). Catalysed by glutamate---cysteine ligase: EAO27_17015.
  gamma-L-Glutamyl-L-2-aminobutyrate <=> Ophthalmate. ATP + gamma-L-Glutamyl-L-2-aminobutyrate + Glycine <=> ADP + Orthophosphate + Ophthalmate (R10994, EC 6.3.2.3). Catalysed by glutathione synthase: EAO27_11475.
  Acyl-[acyl-carrier protein] <=> Acyl phosphate. Acyl-[acyl-carrier protein] + Orthophosphate <=> Acyl phosphate + Acyl-carrier protein (R12240, EC 2.3.1.274). Catalysed by phosphate acyltransferase: plsX (EAO27_04400).
  Daidzin <=> Daidzein. Daidzin + H2O <=> Daidzein + beta-D-Glucose (R13051, EC 3.2.1.21). Catalysed by beta-glucosidase: EAO27_14840.
  Acyl-[acyl-carrier protein] + Malonyl-[acyl-carrier protein] <=> 3-Oxoacyl-[acyl-carrier protein] + CO2 + Acyl-carrier protein (R02768, EC 2.3.1.179). Catalysed by 3-oxoacyl-[acyl-carrier-protein] synthase II: fabF.
  1,3,4,6-Tetrachloro-1,4-cyclohexadiene + H2O <=> 2,4,5-Trichloro-2,5-cyclohexadiene-1-ol + Hydrochloric acid (R05369, EC 3.8.1.5). Catalysed by haloalkane dehalogenase: EAO27_12130.
  2,4,5-Trichloro-2,5-cyclohexadiene-1-ol + H2O <=> 2,5-Dichloro-2,5-cyclohexadiene-1,4-diol + Hydrochloric acid (R05370, EC 3.8.1.5). Catalysed by haloalkane dehalogenase: EAO27_12130.

Other genes on the map:
  ccoN (EAO27_11030): (GenBank) cytochrome-c oxidase, cbb3-type subunit I [K00404; EC 7.1.1.9]
  ccoO (EAO27_11025): (GenBank) cytochrome-c oxidase, cbb3-type subunit II [K00405]
  ccoP (EAO27_11015): (GenBank) cytochrome-c oxidase, cbb3-type subunit III [K00406]
  EAO27_11020: cbb3-type cytochrome c oxidase subunit 3 [K00407]
  petA (EAO27_07415): (GenBank) ubiquinol-cytochrome c reductase iron-sulfur subunit [K00411; EC 7.1.1.8]
  EAO27_07420: cytochrome b/b6 [K00412]
  EAO27_07425: cytochrome c1 [K00413]
  EAO27_16190: acyl-CoA desaturase [K00507; EC 1.14.19.1]
  EAO27_08815: ATPase [K02109]
  EAO27_15830: F0F1 ATP synthase subunit alpha [K02111; EC 7.1.2.2, 7.2.2.1]
  atpD (EAO27_15840): (GenBank) F0F1 ATP synthase subunit beta [K02112; EC 7.1.2.2, 7.2.2.1]
  EAO27_15825: F0F1 ATP synthase subunit delta [K02113]
  EAO27_15845: ATP synthase F1 subunit epsilon [K02114]
  EAO27_15835: F0F1 ATP synthase subunit gamma [K02115]
  EAO27_04555: cytochrome c oxidase assembly protein [K02258]
  ctaD (EAO27_04545): (GenBank) cytochrome c oxidase subunit I [K02274; EC 7.1.1.9]
  coxB (EAO27_04540): (GenBank) cytochrome c oxidase subunit II [K02275; EC 7.1.1.9]
  EAO27_04560: cytochrome c oxidase subunit 3 [K02276; EC 7.1.1.9]
  EAO27_03835: penicillin-binding protein 2 [K03587; EC 3.4.16.4]
  EAO27_10610: monofunctional biosynthetic peptidoglycan transglycosylase [K03814; EC 2.4.99.28]
  EAO27_17205: PBP1A family penicillin-binding protein [K05366; EC 2.4.99.28, 3.4.16.4]
  EAO27_20530: penicillin-binding protein [K05366; EC 2.4.99.28, 3.4.16.4]
  pbpC (EAO27_17280): (GenBank) penicillin-binding protein 1C [K05367; EC 2.4.99.28]
  mrdA (EAO27_05010): (GenBank) penicillin-binding protein 2 [K05515; EC 3.4.16.4]
  EAO27_08290: D-alanyl-D-alanine carboxypeptidase [K07258; EC 3.4.16.4]
  dacB (EAO27_00885): (GenBank) D-alanyl-D-alanine carboxypeptidase/D-alanyl-D-alanine-endopeptidase [K07259; EC 3.4.16.4, 3.4.21.-]
  EAO27_12085: cytochrome c family protein [K08738]
  EAO27_12090: cytochrome c family protein [K08738]

This pathway is Metabolic pathways - Sphingopyxis sp. YF1.
KEGG pathway spyf01100

Modules complete in this genome:
  Valine/isoleucine biosynthesis, pyruvate => valine / 2-oxobutanoate => isoleucine (M00019)
  Serine biosynthesis, glycerate-3P => serine (M00020)
  Cysteine biosynthesis, serine => cysteine (M00021)
  Shikimate pathway, phosphoenolpyruvate + erythrose-4P => chorismate (M00022)
  Tryptophan biosynthesis, chorismate => tryptophan (M00023)
  Histidine biosynthesis, PRPP => histidine (M00026)
  Ornithine biosynthesis, glutamate => ornithine (M00028)
  De novo purine biosynthesis, PRPP + glutamine => IMP (M00048)
  Adenine ribonucleotide biosynthesis, IMP => ADP,ATP (M00049)
  Guanine ribonucleotide biosynthesis, IMP => GDP,GTP (M00050)
  Pyrimidine ribonucleotide biosynthesis, UMP => UDP/UTP,CDP/CTP (M00052)
  Cytochrome c oxidase, cbb3-type (M00156)
  Polyamine biosynthesis, arginine => ornithine => putrescine (M00134)
  Deoxyribonucleotide biosynthesis, ADP/GDP/CDP/UDP => dATP/dGTP/dCTP/dUTP (M00053)
  beta-Oxidation, acyl-CoA synthesis (M00086)
  Histidine degradation, histidine => N-formiminoglutamate => glutamate (M00045)
  NADH:quinone oxidoreductase, prokaryotes (M00144)
  Succinate dehydrogenase, prokaryotes (M00149)
  Citrate cycle, first carbon oxidation, oxaloacetate => 2-oxoglutarate (M00010)
  Citrate cycle, second carbon oxidation, 2-oxoglutarate => oxaloacetate (M00011)
  Glyoxylate cycle (M00012)
  Glycolysis, core module involving three-carbon compounds (M00002)
  Gluconeogenesis, oxaloacetate => fructose-6P (M00003)
  PRPP biosynthesis, ribose-5P => PRPP (M00005)
  NAD biosynthesis, aspartate => quinolinate => NAD (M00115)
  Glutathione biosynthesis, glutamate => glutathione (M00118)
  Pentose phosphate pathway, non-oxidative phase, fructose-6P => ribose-5P (M00007)
  Citrate cycle (TCA cycle, Krebs cycle) (M00009)
  Proline biosynthesis, glutamate => proline (M00015)
  Lysine biosynthesis, succinyl-DAP pathway, aspartate => lysine (M00016)
  Threonine biosynthesis, aspartate => homoserine => threonine (M00018)
  Coenzyme A biosynthesis, pantothenate => CoA (M00120)
  Cobalamin biosynthesis, cobyrinate a,c-diamide => cobalamin (M00122)
  Biotin biosynthesis, pimeloyl-ACP/CoA => biotin (M00123)
  Lycopene biosynthesis, geranylgeranyl-PP => lycopene (M00097)
  Acylglycerol degradation (M00098)
  Propanoyl-CoA metabolism, propanoyl-CoA => succinyl-CoA (M00741)
  Cytochrome bc1 complex respiratory unit (M00151)
  Cytochrome c oxidase, prokaryotes (M00155)
  Glycine cleavage system (M00621)
  Galactose degradation, Leloir pathway, galactose => alpha-D-glucose-1P (M00632)
  UDP-Gal biosynthesis, Gal => UDP-Gal (M00554)
  Isoleucine biosynthesis, threonine => 2-oxobutanoate => isoleucine (M00570)
  F-type ATPase, prokaryotes and chloroplasts (M00157)
  Leucine biosynthesis, 2-oxoisovalerate => 2-oxoisocaproate (M00432)
  Fatty acid biosynthesis, initiation (M00082)
  Fatty acid biosynthesis, elongation (M00083)
  CAM (Crassulacean acid metabolism), dark (M00168)
  Pyruvate oxidation, pyruvate => acetyl-CoA (M00307)
  beta-Oxidation (M00087)
  Phosphatidylethanolamine (PE) biosynthesis, PA => PS => PE (M00093)
  CAM (Crassulacean acid metabolism), light (M00169)
  Arginine biosynthesis, ornithine => arginine (M00844)
  Lipoic acid biosynthesis, plants and bacteria, octanoyl-ACP => dihydrolipoyl-E2/H (M00881)
  Molybdenum cofactor biosynthesis, GTP => molybdenum cofactor (M00880)
  Pyrimidine deoxyribonucleotide biosynthesis, UDP => dTTP (M00938)
  Proline degradation, proline => glutamate (M00970)
  UDP-GlcNAc biosynthesis, prokaryotes, Fru-6P => UDP-GlcNAc (M00909)
  UDP-MurNAc biosynthesis, Fru-6P => UDP-MurNAc (M00995)
  GDP-L-Fuc biosynthesis, GDP-Man => GDP-L-Fuc (M01016)
  UDP-GlcA/GalA biosynthesis, UDP-Glc => UDP-GlcA => UDP-GalA (M00999)
  UDP-QuiNAc biosynthesis, UDP-GlcNAc => UDP-QuiNAc (M01009)
  UDP-ManNAcA biosynthesis, UDP-GlcNAc => UDP-ManNAcA (M01014)
  Zeaxanthin biosynthesis, lycopene => beta-carotene => zeaxanthin (M01045)
  GDP-Man biosynthesis, Fru-6P => GDP-Man (M01000)
